Methionine Metabolism in Eubacterium hallii DSM 3353
Subsystem of EMBL GEMs Eubacterium hallii DSM 3353, a genome-scale metabolic model of Eubacterium hallii DSM 3353. It holds 13 reactions and 9 genes.
The model file names no subsystems; reactions are grouped by the subsystem or pathway that their identifiers have in BiGG, VMH, KEGG or MetaCyc, so a group may be only a fragment of its pathway.

1. Homoserine O trans acetylase (HSERTA), EC 2.3.1.31
   Acetyl-CoA + L-Homoserine <-> CoA + O Acetyl L homoserine  (cytosol)
   Genes: metA [WP_005349031_1] or KDJ91_RS09340 [WP_044923476_1]

2. O acetylhomoserine  thiol  lyase (AHSERL2), EC 2.5.1.49
   Hydrogen sulfide + O Acetyl L homoserine -> Acetate + H+ + L-Homocysteine  (cytosol)
   Genes: KDJ91_RS09295 [WP_044922447_1] or KDJ91_RS09340 [WP_044923476_1] or KDJ91_RS12785 [WP_044923782_1]

3. Methionine synthase (METS), EC 2.1.1.13
   5-Methyltetrahydrofolate + L-Homocysteine -> H+ + L-Methionine + 5,6,7,8-Tetrahydrofolate  (cytosol)
   Genes: KDJ91_RS08530 [WP_005346648_1]

4. Methionine adenosyltransferase (METAT), EC 2.5.1.6
   ATP + H2O + L-Methionine -> S-Adenosyl-L-methionine + Phosphate + Diphosphate  (cytosol)
   Genes: metK [WP_005343455_1] or metK [WP_044922995_1]

5. Cytosine 5 methyltransferase (CYTOM), EC 2.1.1.37
   S-Adenosyl-L-methionine + Cytosine <-> S-Adenosyl-L-homocysteine + H+ + 5-Methylcytosine  (cytosol)

6. S-adenosylhomocysteine nucleosidase (AHCYSNS), EC 3.2.2.9
   S-Adenosyl-L-homocysteine + H2O -> Adenine + S-Ribosyl-L-homocysteine  (cytosol)
   Genes: WP_005343962.1

7. S-ribosylhomocysteine cleavage enzyme (RHCCE), EC 4.4.1.21
   S-Ribosyl-L-homocysteine -> 4,5-dihydroxy-2,3-pentanedione + L-Homocysteine  (cytosol)
   Genes: KDJ91_RS06960 [WP_005350206_1]

8. 4,5-dihydroxy-2,3-pentanedione cyclization (spontaneous) (DHPTDCs)
   4,5-dihydroxy-2,3-pentanedione -> H2O + 4-hydroxy-5-methyl-3(2H)-furanone  (cytosol)
   Genes: none (spontaneous)

9. Methionine g lyase (METGL), EC 4.4.1.11
   H2O + L-Methionine -> 2-Oxobutanoate + Ammonium + Methanethiol  (cytosol)
   Genes: KDJ91_RS04955 [WP_005348035_1]

10. Homoserine O-succinyltransferase (HSST), EC 2.3.1.46
   L-Homoserine + Succinyl-CoA -> CoA + O-Succinyl-L-homoserine  (cytosol)
   Genes: metA [WP_005349031_1]

11. O-succinylhomoserine lyase (L-cysteine) (SHSL1), EC 2.5.1.48
   L-Cysteine + O-Succinyl-L-homoserine -> L-Cystathionine + H+ + Succinate  (cytosol)
   Genes: KDJ91_RS12785 [WP_044923782_1]

12. Cystathionine b-lyase (CYSTL), EC 4.4.1.8
   L-Cystathionine + H2O -> L-Homocysteine + Ammonium + Pyruvate  (cytosol)

13. O-succinylhomoserine lyase (H2S) (SHSL2r), EC 2.5.1.48
   Hydrogen sulfide + O-Succinyl-L-homoserine -> H+ + L-Homocysteine + Succinate  (cytosol)
   Genes: KDJ91_RS09340 [WP_044923476_1]